iJN746 (SBRG/bigg_models): Methionine Metabolism
Organism: Pseudomonas putida KT2440
16 reactions and 14 genes.

1. Homoserine O trans acetylase, EC 2.3.1.31
   L-Homoserine + Acetyl-CoA <=> CoA + O-Acetyl-L-homoserine  (cytosol)
   Genes: PP_5098 and PP_5097

2. METACH
   O-Acetyl-L-homoserine + Hydrogen sulfide <=> L-Homocysteine + H+ + Acetate  (cytosol)
   Genes: PP_2528

3. METSr
   L-Homocysteine + 5-Methyltetrahydrofolate <=> 5,6,7,8-Tetrahydrofolate + H+ + L-Methionine  (cytosol)
   Genes: PP_2375

4. Methionine adenosyltransferase, EC 2.5.1.6
   H2O + L-Methionine + ATP => Phosphate + S-Adenosyl-L-methionine + Diphosphate  (cytosol)
   Genes: PP_4967

5. DNA (cytosine-5-)-methyltransferase, EC 2.1.1.37
   DNA + S-Adenosyl-L-methionine <=> S-Adenosyl-L-homocysteine + DNA 5-methylcytosine + H+  (cytosol)
   Genes: PP_3989

6. Methionine g lyase, EC 4.4.1.11
   H2O + L-Methionine => 2-Oxobutanoate + Methanethiol + Ammonium  (cytosol)
   Genes: PP_1308

7. CYSTGLr
   L-Cystathionine + H2O <=> L-Cysteine + 2-Oxobutanoate + Ammonium  (cytosol)
   Genes: PP_4594 or PP_0659

8. O succinylhomoserine lyase  elimination   reversible, EC 2.5.1.48, 4.2.99.9, 4.3.1
   H2O + O-Succinyl-L-homoserine <=> Succinate + 2-Oxobutanoate + Ammonium + H+  (cytosol)
   Genes: PP_4594 or PP_0659

9. O-succinylhomoserine lyase (H2S), EC 2.5.1.-, 2.5.1.48
   O-Succinyl-L-homoserine + Hydrogen sulfide <=> Succinate + L-Homocysteine + H+  (cytosol)
   Genes: PP_4594 or PP_0659

10. MTHPTGHMr
   L-Homocysteine + 5-Methyltetrahydropteroyltri-L-glutamate <=> Tetrahydropteroyltri-L-glutamate + L-Methionine  (cytosol)
   Genes: PP_2698

11. Methionyl-tRNA synthetase, EC 6.1.1.10
   tRNA(Met) + L-Methionine + ATP => AMP + Diphosphate + L-Methionyl-tRNA (Met)  (cytosol)
   Genes: PP_1097

12. Methionyl-tRNA formyltransferase, EC 2.1.2.9
   L-Methionyl-tRNA (Met) + 10-Formyltetrahydrofolate => 5,6,7,8-Tetrahydrofolate + H+ + N-Formylmethionyl-tRNA  (cytosol)
   Genes: PP_0067

13. O-succinylhomoserine lyase (L-cysteine), EC 2.5.1.48
   L-Cysteine + O-Succinyl-L-homoserine => H+ + Succinate + L-Cystathionine  (cytosol)
   Genes: PP_4594 or PP_0659

14. Cystathionine b-lyase, EC 4.4.1.8
   H2O + L-Cystathionine => Pyruvate + L-Homocysteine + Ammonium  (cytosol)

15. Selenomethionine adenosyltransferase, EC 2.5.1.6
   H2O + Selenomethionine + ATP => Phosphate + Se-Adenosylselenomethionine + Diphosphate  (cytosol)
   Genes: PP_4967

16. 2-keto-4-methylthiobutyrate transamination, EC 2.6.1.5, 2.6.1.57
   L-Glutamate + 2-keto-4-methylthiobutyrate => L-Methionine + 2-Oxoglutarate  (cytosol)
   Genes: (PP_3590) or (PP_1972)

Genes: PP_4594, PP_0659, PP_3989, PP_0067, PP_5098, PP_5097, PP_2528, PP_4967, PP_1308, PP_2375, PP_1097, PP_2698, PP_3590, PP_1972